Pathway: Carbon fixation in photosynthetic organisms - Thermoanaerobacterium thermosaccharolyticum M0795
KEGG pathway tto00710
Organism: Thermoanaerobacterium thermosaccharolyticum M0795 (Prokaryotes > Bacteria > Clostridia > Thermoanaerobacterium)
The steps and any description are KEGG's general ones. This genome's genes are matched to them by orthology.
Class: Metabolism > Energy metabolism

Reductive pentose phosphate cycle (Calvin cycle) (module M00165, partly present)
1) CO2 + D-Ribulose 1,5-bisphosphate => 3-Phospho-D-glycerate. Reaction R00024. No gene is listed for this step.
2) 3-Phospho-D-glycerate => 3-Phospho-D-glyceroyl phosphate. ATP + 3-Phospho-D-glycerate <=> ADP + 3-Phospho-D-glyceroyl phosphate (R01512, EC 2.7.2.3). Catalysed by phosphoglycerate kinase: Thethe_02042.
3) 3-Phospho-D-glyceroyl phosphate => D-Glyceraldehyde 3-phosphate. D-Glyceraldehyde 3-phosphate + Orthophosphate + NAD+ <=> 3-Phospho-D-glyceroyl phosphate + NADH + H+ (R01061, EC 1.2.1.12). Catalysed by glyceraldehyde 3-phosphate dehydrogenase (phosphorylating): Thethe_02043.
4) D-Glyceraldehyde 3-phosphate <=> Glycerone phosphate (R01015, EC 5.3.1.1). Catalysed by triosephosphate isomerase (TIM): Thethe_02041.
5) D-Glyceraldehyde 3-phosphate + Glycerone phosphate => D-Fructose 1,6-bisphosphate. D-Fructose 1,6-bisphosphate <=> Glycerone phosphate + D-Glyceraldehyde 3-phosphate (R01068, EC 4.1.2.13). Catalysed by fructose-bisphosphate aldolase, class II: Thethe_00905, Thethe_02139, Thethe_00906, Thethe_01737, Thethe_02593.
6) D-Fructose 1,6-bisphosphate => D-Fructose 6-phosphate. Reaction R00762. No gene is listed for this step.
7) D-Fructose 6-phosphate + D-Glyceraldehyde 3-phosphate <=> D-Erythrose 4-phosphate + D-Xylulose 5-phosphate (R01067, EC 2.2.1.1). Catalysed by transketolase: Thethe_02525, Thethe_02526, Thethe_01200, Thethe_02142, Thethe_02143.
8) D-Erythrose 4-phosphate + Glycerone phosphate => Sedoheptulose 1,7-bisphosphate. Sedoheptulose 1,7-bisphosphate <=> Glycerone phosphate + D-Erythrose 4-phosphate (R01829, EC 4.1.2.13). Catalysed by fructose-bisphosphate aldolase, class II: Thethe_00905, Thethe_02139, Thethe_00906, Thethe_01737, Thethe_02593.
9) From the product of step 7: D-Erythrose 4-phosphate + D-Fructose 6-phosphate => Sedoheptulose 7-phosphate + D-Glyceraldehyde 3-phosphate. Sedoheptulose 7-phosphate + D-Glyceraldehyde 3-phosphate <=> D-Erythrose 4-phosphate + D-Fructose 6-phosphate (R08575, EC 2.2.1.2). Catalysed by transaldolase: Thethe_02592.
10) From the product of step 8: Sedoheptulose 1,7-bisphosphate => Sedoheptulose 7-phosphate. Reaction R01845. No gene is listed for this step.
11) Sedoheptulose 7-phosphate + D-Glyceraldehyde 3-phosphate <=> D-Ribose 5-phosphate + D-Xylulose 5-phosphate (R01641, EC 2.2.1.1). Catalysed by transketolase: Thethe_02525, Thethe_02526, Thethe_01200, Thethe_02142, Thethe_02143.
12) D-Ribose 5-phosphate <=> D-Ribulose 5-phosphate (R01056, EC 5.3.1.6). Catalysed by ribose 5-phosphate isomerase B: Thethe_02141, Thethe_02582.
13) From the product of step 11: D-Xylulose 5-phosphate => D-Ribulose 5-phosphate. D-Ribulose 5-phosphate <=> D-Xylulose 5-phosphate (R01529, EC 5.1.3.1). Catalysed by ribulose-phosphate 3-epimerase: Thethe_01484.
14) D-Ribulose 5-phosphate => D-Ribulose 1,5-bisphosphate. Reaction R01523. No gene is listed for this step.

Further reactions
  Pyruvate => Phosphoenolpyruvate. ATP + Pyruvate + Orthophosphate <=> AMP + Phosphoenolpyruvate + Diphosphate (R00206, EC 2.7.9.1). Catalysed by pyruvate, orthophosphate dikinase: Thethe_01157.
